One subsystem of GCF_000160535.1 (canc1993/cheshire-gapfilling), a genome-scale metabolic model of an organism or community that the file does not name: 125 reactions and 9 genes.
The model file names no subsystems; reactions are grouped by the subsystem or pathway that their identifiers have in BiGG, VMH, KEGG or MetaCyc, so a group may be only a fragment of its pathway.

reaction | equation | compartment | EC | gene rule | PMID
Acyl-(acyl carrier protein):phosphate acyltransferase (C12:0) | Dodecanoyl-ACP (n-C12:0ACP) + H+ + Phosphate → Acyl carrier protein + Dodecanoly-phosphate (n-C12:0) | cytosol | - | WP_007174647.1 | -
Acylphosphatase (C12:0) | Dodecanoly-phosphate (n-C12:0) + H2O → Dodecanoate (n-C12:0) + 2 H+ + Phosphate | cytosol | - | - | -
2-acyl-glycerophospho-ethanolamine acyltransferase (n-C12:0) | 2-Acyl-sn-glycero-3-phosphoethanolamine (n-C12:0) + ATP + Dodecanoate (n-C12:0) → AMP + Phosphatidylethanolamine (didodecanoyl, n-C12:0) + Diphosphate | cytosol | - | G_WP_007173195_1 or WP_007175083.1 | -
2-acyl-glycerophospho-glycerol acyltransferase (n-C12:0) | 2-Acyl-sn-glycero-3-phosphoglycerol (n-C12:0) + ATP + Dodecanoate (n-C12:0) → AMP + Phosphatidylglycerol (didodecanoyl, n-C12:0) + Diphosphate | cytosol | - | G_WP_007173195_1 or WP_007175083.1 | -
Acyl-(acyl carrier protein):phosphate acyltransferase (C14:0) | H+ + Myristoyl-ACP (n-C14:0ACP) + Phosphate → Acyl carrier protein + Tetradecanoyl-phosphate (n-C14:0) | cytosol | - | WP_007174647.1 | -
Acylphosphatase (C14:0) | H2O + Tetradecanoyl-phosphate (n-C14:0) → 2 H+ + Phosphate + Tetradecanoate (n-C14:0) | cytosol | - | - | -
2-acyl-glycerophospho-ethanolamine acyltransferase (n-C14:0) | 2-Acyl-sn-glycero-3-phosphoethanolamine (n-C14:0) + ATP + Tetradecanoate (n-C14:0) → AMP + Phosphatidylethanolamine (ditetradecanoyl, n-C14:0) + Diphosphate | cytosol | - | G_WP_007173195_1 or WP_007175083.1 | -
2-acyl-glycerophospho-glycerol acyltransferase (n-C14:0) | 2-Acyl-sn-glycero-3-phosphoglycerol (n-C14:0) + ATP + Tetradecanoate (n-C14:0) → AMP + Phosphatidylglycerol (ditetradecanoyl, n-C14:0) + Diphosphate | cytosol | - | G_WP_007173195_1 or WP_007175083.1 | -
Acyl-(acyl carrier protein):phosphate acyltransferase (C14:1) | H+ + Phosphate + Cis-tetradec-7-enoyl-[acyl-carrier protein] (n-C14:1) → Acyl carrier protein + Tetradecanoyl-phosphate (n-C14:1) | cytosol | - | WP_007174647.1 | -
Acylphosphatase (C14:1) | H2O + Tetradecanoyl-phosphate (n-C14:1) → 2 H+ + Phosphate + Tetradecenoate (n-C14:1) | cytosol | - | - | -
2-acyl-glycerophospho-ethanolamine acyltransferase (n-C14:1) | 2-Acyl-sn-glycero-3-phosphoethanolamine (n-C14:1) + ATP + Tetradecenoate (n-C14:1) → AMP + Phosphatidylethanolamine (ditetradec-7-enoyl, n-C14:1) + Diphosphate | cytosol | - | G_WP_007173195_1 or WP_007175083.1 | -
2-acyl-glycerophospho-glycerol acyltransferase (n-C14:1) | 2-Acyl-sn-glycero-3-phosphoglycerol (n-C14:1) + ATP + Tetradecenoate (n-C14:1) → AMP + Phosphatidylglycerol (ditetradec-7-enoyl, n-C14:1) + Diphosphate | cytosol | - | G_WP_007173195_1 or WP_007175083.1 | -
Acyl-(acyl carrier protein):phosphate acyltransferase (C16:0) | H+ + Palmitoyl-ACP (n-C16:0ACP) + Phosphate → Acyl carrier protein + Hexadecanoyl-phosphate (n-C16:0) | cytosol | - | WP_007174647.1 | -
Acylphosphatase (C16:0) | H2O + Hexadecanoyl-phosphate (n-C16:0) → 2 H+ + Hexadecanoate (n-C16:0) + Phosphate | cytosol | - | - | -
2-acyl-glycerophospho-ethanolamine acyltransferase (n-C16:0) | 2-Acyl-sn-glycero-3-phosphoethanolamine (n-C16:0) + ATP + Hexadecanoate (n-C16:0) → AMP + Phosphatidylethanolamine (dihexadecanoyl, n-C16:0) + Diphosphate | cytosol | 2.3.1.40 | G_WP_007173195_1 or WP_007175083.1 | -
2-acyl-glycerophospho-glycerol acyltransferase (n-C16:0) | 2-Acyl-sn-glycero-3-phosphoglycerol (n-C16:0) + ATP + Hexadecanoate (n-C16:0) → AMP + Phosphatidylglycerol (dihexadecanoyl, n-C16:0) + Diphosphate | cytosol | - | G_WP_007173195_1 or WP_007175083.1 | -
Acyl-(acyl carrier protein):phosphate acyltransferase (C16:1) | H+ + Cis-hexadec-9-enoyl-[acyl-carrier protein] (n-C16:1) + Phosphate → Acyl carrier protein + Hexadecanoyl-phosphate (n-C16:1) | cytosol | - | WP_007174647.1 | -
Acylphosphatase (C16:1) | H2O + Hexadecanoyl-phosphate (n-C16:1) → 2 H+ + Hexadecenoate (n-C16:1) + Phosphate | cytosol | - | - | -
2-acyl-glycerophospho-ethanolamine acyltransferase (n-C16:1) | 2-Acyl-sn-glycero-3-phosphoethanolamine (n-C16:1) + ATP + Hexadecenoate (n-C16:1) → AMP + Phosphatidylethanolamine (dihexadec-9enoyl, n-C16:1) + Diphosphate | cytosol | - | G_WP_007173195_1 or WP_007175083.1 | -
2-acyl-glycerophospho-glycerol acyltransferase (n-C16:1) | 2-Acyl-sn-glycero-3-phosphoglycerol (n-C16:1) + ATP + Hexadecenoate (n-C16:1) → AMP + Phosphatidylglycerol (dihexadec-9-enoyl, n-C16:1) + Diphosphate | cytosol | - | G_WP_007173195_1 or WP_007175083.1 | -
Acyl-(acyl carrier protein):phosphate acyltransferase (C18:0) | H+ + Octadecanoyl-ACP (n-C18:0ACP) + Phosphate → Acyl carrier protein + Octadecanoyl-phosphate (n-C18:0) | cytosol | - | WP_007174647.1 | -
Acylphosphatase (C18:0) | H2O + Octadecanoyl-phosphate (n-C18:0) → 2 H+ + Octadecanoate (n-C18:0) + Phosphate | cytosol | - | - | -
2-acyl-glycerophospho-ethanolamine acyltransferase (n-C18:0) | 2-Acyl-sn-glycero-3-phosphoethanolamine (n-C18:0) + ATP + Octadecanoate (n-C18:0) → AMP + Phosphatidylethanolamine (dioctadecanoyl, n-C18:0) + Diphosphate | cytosol | 2.3.1.40 | G_WP_007173195_1 or WP_007175083.1 | -
2-acyl-glycerophospho-glycerol acyltransferase (n-C18:0) | 2-Acyl-sn-glycero-3-phosphoglycerol (n-C18:0) + ATP + Octadecanoate (n-C18:0) → AMP + Phosphatidylglycerol (dioctadecanoyl, n-C18:0) + Diphosphate | cytosol | - | G_WP_007173195_1 or WP_007175083.1 | -
Acyl-(acyl carrier protein):phosphate acyltransferase (C18:1) | H+ + Cis-octadec-11-enoyl-[acyl-carrier protein] (n-C18:1) + Phosphate → Acyl carrier protein + Octadecanoyl-phosphate (n-C18:1) | cytosol | - | WP_007174647.1 | -
Acylphosphatase (C18:1) | H2O + Octadecanoyl-phosphate (n-C18:1) → 2 H+ + Octadecenoate (n-C18:1) + Phosphate | cytosol | - | - | -
2-acyl-glycerophospho-ethanolamine acyltransferase (n-C18:1) | 2-Acyl-sn-glycero-3-phosphoethanolamine (n-C18:1) + ATP + Octadecenoate (n-C18:1) → AMP + Phosphatidylethanolamine (dioctadec-11-enoyl, n-C18:1) + Diphosphate | cytosol | - | G_WP_007173195_1 or WP_007175083.1 | -
2-acyl-glycerophospho-glycerol acyltransferase (n-C18:1) | 2-Acyl-sn-glycero-3-phosphoglycerol (n-C18:1) + ATP + Octadecenoate (n-C18:1) → AMP + Phosphatidylglycerol (dioctadec-11-enoyl, n-C18:1) + Diphosphate | cytosol | - | G_WP_007173195_1 or WP_007175083.1 | -
Diacylglycerol kinase (n-C12:0) | 1,2-Diacyl-sn-glycerol (didodecanoyl, n-C12:0) + ATP → ADP + H+ + 1,2-didodecanoyl-sn-glycerol 3-phosphate | cytosol | - | - | -
CDP-diacylglycerol synthetase (n-C12:0) | CTP + H+ + 1,2-didodecanoyl-sn-glycerol 3-phosphate → CDP-1,2-didodecanoylglycerol + Diphosphate | cytosol | 2.7.7.41 | WP_007173649.1 | -
Phosphatidylglycerol synthase (n-C12:0) | CDP-1,2-didodecanoylglycerol + Glycerol 3-phosphate → CMP + H+ + Phosphatidylglycerophosphate (didodecanoyl, n-C12:0) | cytosol | 2.7.8.5 | - | -
Diacylglycerol kinase (n-C14:0) | 1,2-Diacyl-sn-glycerol (ditetradecanoyl, n-C14:0) + ATP → ADP + H+ + 1,2-ditetradecanoyl-sn-glycerol 3-phosphate | cytosol | - | - | -
CDP-diacylglycerol synthetase (n-C14:0) | CTP + H+ + 1,2-ditetradecanoyl-sn-glycerol 3-phosphate → CDP-1,2-ditetradecanoylglycerol + Diphosphate | cytosol | 2.7.7.41 | WP_007173649.1 | -
Phosphatidylglycerol synthase (n-C14:0) | CDP-1,2-ditetradecanoylglycerol + Glycerol 3-phosphate → CMP + H+ + Phosphatidylglycerophosphate (ditetradecanoyl, n-C14:0) | cytosol | - | - | -
Diacylglycerol kinase (n-C14:1) | 1,2-Diacyl-sn-glycerol (ditetradec-7-enoyl, n-C14:1) + ATP → ADP + H+ + 1,2-ditetradec-7-enoyl-sn-glycerol 3-phosphate | cytosol | - | - | -
CDP-diacylglycerol synthetase (n-C14:1) | CTP + H+ + 1,2-ditetradec-7-enoyl-sn-glycerol 3-phosphate → CDP-1,2-ditetradec-7-enoylglycerol + Diphosphate | cytosol | 2.7.7.41 | WP_007173649.1 | -
Phosphatidylglycerol synthase (n-C14:1) | CDP-1,2-ditetradec-7-enoylglycerol + Glycerol 3-phosphate → CMP + H+ + Phosphatidylglycerophosphate (ditetradec-7-enoyl, n-C14:1) | cytosol | - | - | -
Diacylglycerol kinase (n-C16:0) | 1,2-Diacyl-sn-glycerol (dihexadecanoyl, n-C16:0) + ATP → ADP + H+ + 1,2-dihexadecanoyl-sn-glycerol 3-phosphate | cytosol | 2.7.1.107 | - | -
CDP-diacylglycerol synthetase (n-C16:0) | CTP + H+ + 1,2-dihexadecanoyl-sn-glycerol 3-phosphate → CDP-1,2-dihexadecanoylglycerol + Diphosphate | cytosol | 2.7.7.41 | WP_007173649.1 | -
Phosphatidylglycerol synthase (n-C16:0) | CDP-1,2-dihexadecanoylglycerol + Glycerol 3-phosphate → CMP + H+ + Phosphatidylglycerophosphate (dihexadecanoyl, n-C16:0) | cytosol | 2.7.8.5 | - | -
Diacylglycerol kinase (n-C16:1) | 1,2-Diacyl-sn-glycerol (dihexadec-9-enoyl, n-C16:1) + ATP → ADP + H+ + 1,2-dihexadec-9-enoyl-sn-glycerol 3-phosphate | cytosol | - | - | -
CDP-diacylglycerol synthetase (n-C16:1) | CTP + H+ + 1,2-dihexadec-9-enoyl-sn-glycerol 3-phosphate → CDP-1,2-dihexadec-9-enoylglycerol + Diphosphate | cytosol | 2.7.7.41 | WP_007173649.1 | -
Phosphatidylglycerol synthase (n-C16:1) | CDP-1,2-dihexadec-9-enoylglycerol + Glycerol 3-phosphate → CMP + H+ + Phosphatidylglycerophosphate (dihexadec-9-enoyl, n-C16:1) | cytosol | 2.7.8.5 | - | -
Phosphatidylserine syntase (n-C16:1) | CDP-1,2-dihexadec-9-enoylglycerol + L-Serine → CMP + H+ + Phosphatidylserine (dihexadec-9-enoyl, n-C16:1) | cytosol | 2.7.8.8 | WP_044123180.1 | -
Phosphatidylserine decarboxylase (n-C16:1) | H+ + Phosphatidylserine (dihexadec-9-enoyl, n-C16:1) → CO2 + Phosphatidylethanolamine (dihexadec-9enoyl, n-C16:1) | cytosol | 4.1.1.65 | - | -
Diacylglycerol kinase (n-C18:0) | 1,2-Diacyl-sn-glycerol (dioctadecanoyl, n-C18:0) + ATP → ADP + H+ + 1,2-dioctadecanoyl-sn-glycerol 3-phosphate | cytosol | - | - | -
CDP-diacylglycerol synthetase (n-C18:0) | CTP + H+ + 1,2-dioctadecanoyl-sn-glycerol 3-phosphate → CDP-1,2-dioctadecanoylglycerol + Diphosphate | cytosol | 2.7.7.41 | WP_007173649.1 | -
Phosphatidylglycerol synthase (n-C18:0) | CDP-1,2-dioctadecanoylglycerol + Glycerol 3-phosphate → CMP + H+ + Phosphatidylglycerophosphate (dioctadecanoyl, n-C18:0) | cytosol | 2.7.8.5 | - | -
Phosphatidylserine syntase (n-C18:0) | CDP-1,2-dioctadecanoylglycerol + L-Serine → CMP + H+ + Phosphatidylserine (dioctadecanoyl, n-C18:0) | cytosol | 2.7.8.8 | WP_044123180.1 | -
Phosphatidylserine decarboxylase (n-C18:0) | H+ + Phosphatidylserine (dioctadecanoyl, n-C18:0) → CO2 + Phosphatidylethanolamine (dioctadecanoyl, n-C18:0) | cytosol | 4.1.1.65 | - | -
Glycerophosphodiester phosphodiesterase (Glycerophosphoglycerol) | Glycerophosphoglycerol + H2O → Glycerol + Glycerol 3-phosphate + H+ | cytosol | 3.1.4.46 | WP_044123169.1 | -
Glycerol-3-phosphate acyltransferase (C12:0) | Dodecanoyl-ACP (n-C12:0ACP) + Glycerol 3-phosphate → 1-dodecanoyl-sn-glycerol 3-phosphate + Acyl carrier protein | cytosol | 2.3.1.15 | WP_007174647.1 | -
1-tetradecanoyl-sn-glycerol 3-phosphate O-acyltransferase (n-C12:0) | 1-dodecanoyl-sn-glycerol 3-phosphate + Dodecanoyl-ACP (n-C12:0ACP) → Acyl carrier protein + 1,2-didodecanoyl-sn-glycerol 3-phosphate | cytosol | 2.3.1.51 | - | -
Glycerol-3-phosphate acyltransferase (C14:0) | Glycerol 3-phosphate + Myristoyl-ACP (n-C14:0ACP) → 1-tetradecanoyl-sn-glycerol 3-phosphate + Acyl carrier protein | cytosol | 2.3.1.15 | WP_007174647.1 | -
1-tetradecanoyl-sn-glycerol 3-phosphate O-acyltransferase (n-C14:0) | 1-tetradecanoyl-sn-glycerol 3-phosphate + Myristoyl-ACP (n-C14:0ACP) → Acyl carrier protein + 1,2-ditetradecanoyl-sn-glycerol 3-phosphate | cytosol | 2.3.1.51 | - | -
Glycerol-3-phosphate acyltransferase (C14:1) | Glycerol 3-phosphate + Cis-tetradec-7-enoyl-[acyl-carrier protein] (n-C14:1) → 1-tetradec-7-enoyl-sn-glycerol 3-phosphate + Acyl carrier protein | cytosol | 2.3.1.15 | WP_007174647.1 | -
1-tetradec-7-enoyl-sn-glycerol 3-phosphate O-acyltransferase (n-C14:1) | 1-tetradec-7-enoyl-sn-glycerol 3-phosphate + Cis-tetradec-7-enoyl-[acyl-carrier protein] (n-C14:1) → Acyl carrier protein + 1,2-ditetradec-7-enoyl-sn-glycerol 3-phosphate | cytosol | 2.3.1.51 | - | -
Glycerol-3-phosphate acyltransferase (C16:0) | Glycerol 3-phosphate + Palmitoyl-ACP (n-C16:0ACP) → 1-hexadecanoyl-sn-glycerol 3-phosphate + Acyl carrier protein | cytosol | 2.3.1.15 | WP_007174647.1 | -
1-hexadecanoyl-sn-glycerol 3-phosphate O-acyltransferase (n-C16:0) | 1-hexadecanoyl-sn-glycerol 3-phosphate + Palmitoyl-ACP (n-C16:0ACP) → Acyl carrier protein + 1,2-dihexadecanoyl-sn-glycerol 3-phosphate | cytosol | 2.3.1.51 | - | -
Glycerol-3-phosphate acyltransferase (C16:1) | Glycerol 3-phosphate + Cis-hexadec-9-enoyl-[acyl-carrier protein] (n-C16:1) → 1-hexadec-9-enoyl-sn-glycerol 3-phosphate + Acyl carrier protein | cytosol | 2.3.1.15 | WP_007174647.1 | -
1-hexadec-7-enoyl-sn-glycerol 3-phosphate O-acyltransferase (n-C16:1) | 1-hexadec-9-enoyl-sn-glycerol 3-phosphate + Cis-hexadec-9-enoyl-[acyl-carrier protein] (n-C16:1) → Acyl carrier protein + 1,2-dihexadec-9-enoyl-sn-glycerol 3-phosphate | cytosol | 2.3.1.51 | - | -
Glycerol-3-phosphate acyltransferase (C18:0) | Glycerol 3-phosphate + Octadecanoyl-ACP (n-C18:0ACP) → 1-octadecanoyl-sn-glycerol 3-phosphate + Acyl carrier protein | cytosol | 2.3.1.15 | WP_007174647.1 | -
1-octadecanoyl-sn-glycerol 3-phosphate O-acyltransferase (n-C18:0) | 1-octadecanoyl-sn-glycerol 3-phosphate + Octadecanoyl-ACP (n-C18:0ACP) → Acyl carrier protein + 1,2-dioctadecanoyl-sn-glycerol 3-phosphate | cytosol | 2.3.1.51 | - | -
Glycerol-3-phosphate acyltransferase (C18:1) | Glycerol 3-phosphate + Cis-octadec-11-enoyl-[acyl-carrier protein] (n-C18:1) → 1-octadec-11-enoyl-sn-glycerol 3-phosphate + Acyl carrier protein | cytosol | 2.3.1.15 | WP_007174647.1 | -
1-octadec-7-enoyl-sn-glycerol 3-phosphate O-acyltransferase (n-C18:1) | 1-octadec-11-enoyl-sn-glycerol 3-phosphate + Cis-octadec-11-enoyl-[acyl-carrier protein] (n-C18:1) → Acyl carrier protein + 1,2-dioctadec-11-enoyl-sn-glycerol 3-phosphate | cytosol | 2.3.1.51 | - | -
CDP-diacylglycerol synthetase (n-C18:1) | CTP + H+ + 1,2-dioctadec-11-enoyl-sn-glycerol 3-phosphate → CDP-1,2-dioctadec-11-enoylglycerol + Diphosphate | cytosol | 2.7.7.41 | WP_007173649.1 | -
Phosphatidylglycerol synthase (n-C18:1) | CDP-1,2-dioctadec-11-enoylglycerol + Glycerol 3-phosphate → CMP + H+ + Phosphatidylglycerophosphate (dioctadec-11-enoyl, n-C18:1) | cytosol | 2.7.8.5 | - | -
Glycerol-3-phosphate dehydrogenase (NAD) | Glycerol 3-phosphate + NAD+ ⇌ Dihydroxyacetone phosphate + H+ + NADH | cytosol | 1.1.1.94 | WP_007173712.1 | -
Lysophospholipase L2 (2-acylglycerophosphotidate, n-C12:0) | 2-dodecanoyl-sn-glycerol 3-phosphate + H2O → Dodecanoate (n-C12:0) + Glycerol 3-phosphate + 2 H+ | cytosol | 3.1.1.5 | - | -
Lysophospholipase L2 (2-acylglycerophosphotidate, n-C14:0) | 2-tetradecanoyl-sn-glycerol 3-phosphate + H2O → Glycerol 3-phosphate + 2 H+ + Tetradecanoate (n-C14:0) | cytosol | 3.1.1.5 | - | -
Lysophospholipase L2 (2-acylglycerophosphotidate, n-C14:1) | 2-tetradec-7-enoyl-sn-glycerol 3-phosphate + H2O → Glycerol 3-phosphate + 2 H+ + Tetradecenoate (n-C14:1) | cytosol | 3.1.1.5 | - | -
Lysophospholipase L2 (2-acylglycerophosphotidate, n-C16:1) | 2-hexadec-9-enoyl-sn-glycerol 3-phosphate + H2O → Glycerol 3-phosphate + 2 H+ + Hexadecenoate (n-C16:1) | cytosol | - | - | -
Lysophospholipase L2 (2-acylglycerophosphotidate, n-C18:0) | 2-octadecanoyl-sn-glycerol 3-phosphate + H2O → Glycerol 3-phosphate + 2 H+ + Octadecanoate (n-C18:0) | cytosol | 3.1.1.5 | - | -
Lysophospholipase L2 (2-acylglycerophosphotidate, n-C18:1) | 2-octadec-11-enoyl-sn-glycerol 3-phosphate + H2O → Glycerol 3-phosphate + 2 H+ + Octadecenoate (n-C18:1) | cytosol | - | - | -
Lysophospholipase L2 (2-acylglycerophosphoethanolamine, n-C18:0) | 2-Acyl-sn-glycero-3-phosphoethanolamine (n-C18:0) + H2O → Sn-Glycero-3-phosphoethanolamine + H+ + Octadecanoate (n-C18:0) | cytosol | 3.1.1.5 | - | -
Glycerophosphodiester phosphodiesterase (Glycerophosphoethanolamine) | Sn-Glycero-3-phosphoethanolamine + H2O → Ethanolamine + Glycerol 3-phosphate + H+ | cytosol | 3.1.4.46 | WP_044123169.1 | -
Phosphatidylglycerol phosphate phosphatase (periplasm, n-C14:0) | H2O + Phosphatidylglycerophosphate (didodecanoyl, n-C12:0) → Phosphatidylglycerol (didodecanoyl, n-C12:0) + Phosphate | periplasm | 3.1.3.27 | - | -
Cardiolipin synthase (periplasmic, n-C12:0) | 2 Phosphatidylglycerol (didodecanoyl, n-C12:0) ⇌ Cardiolipin (tetradodecanoyl, n-C12:0) + Glycerol | periplasm | - | G_WP_007174272_1 or WP_007174279.1 | -
Cardiolipin hydrolase (periplasm, n-C12:0) | Cardiolipin (tetradodecanoyl, n-C12:0) + H2O → H+ + 1,2-didodecanoyl-sn-glycerol 3-phosphate + Phosphatidylglycerol (didodecanoyl, n-C12:0) | periplasm | - | - | -
Phosphatidate phosphatase (periplasmic, n-C12:0) | H2O + 1,2-didodecanoyl-sn-glycerol 3-phosphate → 1,2-Diacyl-sn-glycerol (didodecanoyl, n-C12:0) + Phosphate | periplasm | - | - | -
Phospholipase A1 (phosphatidate, n-C12:0) (periplasm) | H2O + 1,2-didodecanoyl-sn-glycerol 3-phosphate → 2-dodecanoyl-sn-glycerol 3-phosphate + Dodecanoate (n-C12:0) | periplasm | 3.1.1.32 | - | -
Phospholipase A1 (phosphatidylglycerol, n-C12:0) (periplasm) | H2O + Phosphatidylglycerol (didodecanoyl, n-C12:0) → 2-Acyl-sn-glycero-3-phosphoglycerol (n-C12:0) + Dodecanoate (n-C12:0) + H+ | periplasm | - | - | -
Cardiolipin synthase (periplasmic, n-C14:0) | 2 Phosphatidylglycerol (ditetradecanoyl, n-C14:0) ⇌ Cardiolipin (tetratetradecanoyl, n-C14:0) + Glycerol | periplasm | - | G_WP_007174272_1 or WP_007174279.1 | -
Cardiolipin hydrolase (periplasm, n-C14:0) | Cardiolipin (tetratetradecanoyl, n-C14:0) + H2O → H+ + 1,2-ditetradecanoyl-sn-glycerol 3-phosphate + Phosphatidylglycerol (ditetradecanoyl, n-C14:0) | periplasm | - | - | -
Phosphatidate phosphatase (periplasmic, n-C14:0) | H2O + 1,2-ditetradecanoyl-sn-glycerol 3-phosphate → 1,2-Diacyl-sn-glycerol (ditetradecanoyl, n-C14:0) + Phosphate | periplasm | - | - | -
Phospholipase A1 (phosphatidate, n-C14:0) (periplasm) | H2O + 1,2-ditetradecanoyl-sn-glycerol 3-phosphate → 2-tetradecanoyl-sn-glycerol 3-phosphate + Tetradecanoate (n-C14:0) | periplasm | 3.1.1.32 | - | -
Phospholipase A1 (phosphatidylglycerol, n-C14:0) (periplasm) | H2O + Phosphatidylglycerol (ditetradecanoyl, n-C14:0) → 2-Acyl-sn-glycero-3-phosphoglycerol (n-C14:0) + H+ + Tetradecanoate (n-C14:0) | periplasm | - | - | -
Cardiolipin synthase (periplasmic, n-C14:1) | 2 Phosphatidylglycerol (ditetradec-7-enoyl, n-C14:1) ⇌ Cardiolipin (tetratetradec-7-enoyl, n-C14:1) + Glycerol | periplasm | - | G_WP_007174272_1 or WP_007174279.1 | -
Cardiolipin hydrolase (periplasm, n-C14:1) | Cardiolipin (tetratetradec-7-enoyl, n-C14:1) + H2O → H+ + 1,2-ditetradec-7-enoyl-sn-glycerol 3-phosphate + Phosphatidylglycerol (ditetradec-7-enoyl, n-C14:1) | periplasm | - | - | -
Phosphatidate phosphatase (periplasmic, n-C14:1) | H2O + 1,2-ditetradec-7-enoyl-sn-glycerol 3-phosphate → 1,2-Diacyl-sn-glycerol (ditetradec-7-enoyl, n-C14:1) + Phosphate | periplasm | - | - | -
Phospholipase A1 (phosphatidate, n-C14:1) (periplasm) | H2O + 1,2-ditetradec-7-enoyl-sn-glycerol 3-phosphate → 2-tetradec-7-enoyl-sn-glycerol 3-phosphate + Tetradecenoate (n-C14:1) | periplasm | 3.1.1.32 | - | -
Phospholipase A1 (phosphatidylglycerol, n-C14:1) (periplasm) | H2O + Phosphatidylglycerol (ditetradec-7-enoyl, n-C14:1) → 2-Acyl-sn-glycero-3-phosphoglycerol (n-C14:1) + H+ + Tetradecenoate (n-C14:1) | periplasm | - | - | -
Cardiolipin synthase (periplasmic, n-C16:0) | 2 Phosphatidylglycerol (dihexadecanoyl, n-C16:0) ⇌ Cardiolipin (tetrahexadecanoyl, n-C16:0) + Glycerol | periplasm | - | G_WP_007174272_1 or WP_007174279.1 | -
Cardiolipin hydrolase (periplasm, n-C16:0) | Cardiolipin (tetrahexadecanoyl, n-C16:0) + H2O → H+ + 1,2-dihexadecanoyl-sn-glycerol 3-phosphate + Phosphatidylglycerol (dihexadecanoyl, n-C16:0) | periplasm | - | - | -
Phosphatidate phosphatase (periplasmic, n-C16:0) | H2O + 1,2-dihexadecanoyl-sn-glycerol 3-phosphate → 1,2-Diacyl-sn-glycerol (dihexadecanoyl, n-C16:0) + Phosphate | periplasm | 3.1.3.4 | - | -
Phospholipase A2 (phosphatidate, n-C16:0) (periplasm) | H2O + 1,2-dihexadecanoyl-sn-glycerol 3-phosphate → 1-hexadecanoyl-sn-glycerol 3-phosphate + H+ + Hexadecanoate (n-C16:0) | periplasm | 3.1.1.4 | - | -
Lysophospholipase L1 (2-acylglycerophosphotidate, n-C16:0) (periplasm) | 1-hexadecanoyl-sn-glycerol 3-phosphate + H2O → Glycerol 3-phosphate + H+ + Hexadecanoate (n-C16:0) | periplasm | 3.1.1.5 | - | -
Phospholipase A1 (phosphatidylglycerol, n-C16:0) (periplasm) | H2O + Phosphatidylglycerol (dihexadecanoyl, n-C16:0) → 2-Acyl-sn-glycero-3-phosphoglycerol (n-C16:0) + H+ + Hexadecanoate (n-C16:0) | periplasm | - | - | -
Cardiolipin synthase (periplasmic, n-C16:1) | 2 Phosphatidylglycerol (dihexadec-9-enoyl, n-C16:1) ⇌ Cardiolipin (tetrahexadec-9-enoyl, n-C16:1) + Glycerol | periplasm | - | G_WP_007174272_1 or WP_007174279.1 | -
Cardiolipin hydrolase (periplasm, n-C16:1) | Cardiolipin (tetrahexadec-9-enoyl, n-C16:1) + H2O → H+ + 1,2-dihexadec-9-enoyl-sn-glycerol 3-phosphate + Phosphatidylglycerol (dihexadec-9-enoyl, n-C16:1) | periplasm | - | - | -
Phosphatidate phosphatase (periplasmic, n-C16:1) | H2O + 1,2-dihexadec-9-enoyl-sn-glycerol 3-phosphate → 1,2-Diacyl-sn-glycerol (dihexadec-9-enoyl, n-C16:1) + Phosphate | periplasm | - | - | -
Phospholipase A1 (phosphatidate, n-C16:1) (periplasm) | H2O + 1,2-dihexadec-9-enoyl-sn-glycerol 3-phosphate → 2-hexadec-9-enoyl-sn-glycerol 3-phosphate + Hexadecenoate (n-C16:1) | periplasm | - | - | -
Phospholipase A1 (phosphatidylglycerol, n-C16:1) (periplasm) | H2O + Phosphatidylglycerol (dihexadec-9-enoyl, n-C16:1) → 2-Acyl-sn-glycero-3-phosphoglycerol (n-C16:1) + H+ + Hexadecenoate (n-C16:1) | periplasm | - | - | -
Cardiolipin synthase (periplasmic, n-C18:0) | 2 Phosphatidylglycerol (dioctadecanoyl, n-C18:0) ⇌ Cardiolipin (tetraoctadecanoyl, n-C18:0) + Glycerol | periplasm | - | G_WP_007174272_1 or WP_007174279.1 | -
Cardiolipin hydrolase (periplasm, n-C18:0) | Cardiolipin (tetraoctadecanoyl, n-C18:0) + H2O → H+ + 1,2-dioctadecanoyl-sn-glycerol 3-phosphate + Phosphatidylglycerol (dioctadecanoyl, n-C18:0) | periplasm | - | - | -
Phosphatidate phosphatase (periplasmic, n-C18:0) | H2O + 1,2-dioctadecanoyl-sn-glycerol 3-phosphate → 1,2-Diacyl-sn-glycerol (dioctadecanoyl, n-C18:0) + Phosphate | periplasm | - | - | -
Phospholipase A1 (phosphatidate, n-C18:0) (periplasm) | H2O + 1,2-dioctadecanoyl-sn-glycerol 3-phosphate → 2-octadecanoyl-sn-glycerol 3-phosphate + Octadecanoate (n-C18:0) | periplasm | 3.1.1.32 | - | -
Phospholipase A1 (phosphatidylglycerol, n-C18:0) (periplasm) | H2O + Phosphatidylglycerol (dioctadecanoyl, n-C18:0) → 2-Acyl-sn-glycero-3-phosphoglycerol (n-C18:0) + H+ + Octadecanoate (n-C18:0) | periplasm | - | - | -
Cardiolipin synthase (periplasmic, n-C18:1) | 2 Phosphatidylglycerol (dioctadec-11-enoyl, n-C18:1) ⇌ Cardiolipin (tetraoctadec-11-enoyl, n-C18:1) + Glycerol | periplasm | - | G_WP_007174272_1 or WP_007174279.1 | -
Cardiolipin hydrolase (periplasm, n-C18:1) | Cardiolipin (tetraoctadec-11-enoyl, n-C18:1) + H2O → H+ + 1,2-dioctadec-11-enoyl-sn-glycerol 3-phosphate + Phosphatidylglycerol (dioctadec-11-enoyl, n-C18:1) | periplasm | - | - | -
Phospholipase A1 (phosphatidate, n-C18:1) (periplasm) | H2O + 1,2-dioctadec-11-enoyl-sn-glycerol 3-phosphate → 2-octadec-11-enoyl-sn-glycerol 3-phosphate + Octadecenoate (n-C18:1) | periplasm | - | - | -
Phospholipase A1 (phosphatidylglycerol, n-C18:1) (periplasm) | H2O + Phosphatidylglycerol (dioctadec-11-enoyl, n-C18:1) → 2-Acyl-sn-glycero-3-phosphoglycerol (n-C18:1) + H+ + Octadecenoate (n-C18:1) | periplasm | - | - | -
Phosphatidylglycerol phosphate phosphatase (periplasm, n-C14:0) | H2O + Phosphatidylglycerophosphate (ditetradecanoyl, n-C14:0) → Phosphatidylglycerol (ditetradecanoyl, n-C14:0) + Phosphate | periplasm | - | - | -
Phosphatidylglycerol phosphate phosphatase (periplasm, n-C14:1) | H2O + Phosphatidylglycerophosphate (ditetradec-7-enoyl, n-C14:1) → Phosphatidylglycerol (ditetradec-7-enoyl, n-C14:1) + Phosphate | periplasm | - | - | -
Phosphatidylglycerol phosphate phosphatase (periplasm, n-C16:0) | H2O + Phosphatidylglycerophosphate (dihexadecanoyl, n-C16:0) → Phosphatidylglycerol (dihexadecanoyl, n-C16:0) + Phosphate | periplasm | 3.1.3.27 | - | -
Phosphatidylglycerol phosphate phosphatase (periplasm, n-C16:1) | H2O + Phosphatidylglycerophosphate (dihexadec-9-enoyl, n-C16:1) → Phosphatidylglycerol (dihexadec-9-enoyl, n-C16:1) + Phosphate | periplasm | 3.1.3.27 | - | -
Phosphatidylglycerol phosphate phosphatase (periplasm, n-C18:0) | H2O + Phosphatidylglycerophosphate (dioctadecanoyl, n-C18:0) → Phosphatidylglycerol (dioctadecanoyl, n-C18:0) + Phosphate | periplasm | 3.1.3.27 | - | -
Phosphatidylglycerol phosphate phosphatase (periplasm, n-C18:1) | H2O + Phosphatidylglycerophosphate (dioctadec-11-enoyl, n-C18:1) → Phosphatidylglycerol (dioctadec-11-enoyl, n-C18:1) + Phosphate | periplasm | 3.1.3.27 | - | -
Phospholipase A1 (phosphatidylethanolamine, n-C12:0) (periplasm) | H2O + Phosphatidylethanolamine (didodecanoyl, n-C12:0) → 2-Acyl-sn-glycero-3-phosphoethanolamine (n-C12:0) + Dodecanoate (n-C12:0) + H+ | periplasm | - | - | -
Phospholipase A1 (phosphatidylethanolamine, n-C14:0) (periplasm) | H2O + Phosphatidylethanolamine (ditetradecanoyl, n-C14:0) → 2-Acyl-sn-glycero-3-phosphoethanolamine (n-C14:0) + H+ + Tetradecanoate (n-C14:0) | periplasm | - | - | -
Phospholipase A1 (phosphatidylethanolamine, n-C14:1) (periplasm) | H2O + Phosphatidylethanolamine (ditetradec-7-enoyl, n-C14:1) → 2-Acyl-sn-glycero-3-phosphoethanolamine (n-C14:1) + H+ + Tetradecenoate (n-C14:1) | periplasm | - | - | -
Phospholipase A1 (phosphatidylethanolamine, n-C16:0) (periplasm) | H2O + Phosphatidylethanolamine (dihexadecanoyl, n-C16:0) → 2-Acyl-sn-glycero-3-phosphoethanolamine (n-C16:0) + H+ + Hexadecanoate (n-C16:0) | periplasm | 3.1.1.32 | - | -
Phospholipase A1 (phosphatidylethanolamine, n-C16:1) (periplasm) | H2O + Phosphatidylethanolamine (dihexadec-9enoyl, n-C16:1) → 2-Acyl-sn-glycero-3-phosphoethanolamine (n-C16:1) + H+ + Hexadecenoate (n-C16:1) | periplasm | - | - | -
Phospholipase A1 (phosphatidylethanolamine, n-C18:0) (periplasm) | H2O + Phosphatidylethanolamine (dioctadecanoyl, n-C18:0) → 2-Acyl-sn-glycero-3-phosphoethanolamine (n-C18:0) + H+ + Octadecanoate (n-C18:0) | periplasm | 3.1.1.32 | - | -
Phospholipase A1 (phosphatidylethanolamine, n-C18:1) (periplasm) | H2O + Phosphatidylethanolamine (dioctadec-11-enoyl, n-C18:1) → 2-Acyl-sn-glycero-3-phosphoethanolamine (n-C18:1) + H+ + Octadecenoate (n-C18:1) | periplasm | - | - | -

Genes: G_WP_007173195_1, WP_007175083.1, WP_007174647.1, G_WP_007174272_1, WP_007174279.1, WP_007173649.1, WP_007173712.1, WP_044123169.1, WP_044123180.1

Subsystem: Glycerophospholipid metabolism